Riboflavin metabolism in Lacticaseibacillus rhamnosus
Subsystem of Lactobacillus rhamnosus strain Lrh1 (Tjmoutinho/Lactobacillus), a genome-scale metabolic model of Lacticaseibacillus rhamnosus. It holds 3 reactions and 2 genes.
The model file names no subsystems; reactions are grouped by the subsystem or pathway that their identifiers have in BiGG, VMH, KEGG or MetaCyc, so a group may be only a fragment of its pathway.

- ATP + Riboflavin <-> ADP + FMN + H+ in the cytosol. ATP:riboflavin 5'-phosphotransferase (EC 2.7.1.26), encoded by 47715_._149_._peg_._2499 and 47715_._149_._peg_._2499.
- ATP + FMN -> PPi + FAD in the cytosol. ATP:FMN adenylyltransferase (EC 2.7.7.2), encoded by 47715_._149_._peg_._2499 and 47715_._149_._peg_._2499.
- H2O + H+ + 2,5-Diamino-6-(5'-phosphoribosylamino)-4-pyrimidineone -> NH3 + 5-Amino-6--5-phosphoribosylaminouracil in the cytosol. 2,5-Diamino-6-hydroxy-4-(5-phosphoribosylamino)-pyrimidine 2-aminohydrolase (EC 3.5.4.26), encoded by 47715_._149_._peg_._1586.

Genes: 47715_._149_._peg_._2499, 47715_._149_._peg_._1586